# 2-Oxocarboxylic acid metabolism - Cylindrospermum stagnale
KEGG pathway csg01210
Organism: Cylindrospermum stagnale (Prokaryotes > Bacteria > Cyanobacteriota > Cylindrospermum)
Projected from a reference pathway through KEGG orthologs, so not all of it need apply to this organism.
Class: Pathway map

## Citrate cycle, first carbon oxidation, oxaloacetate => 2-oxoglutarate (module M00010, complete in this genome)
1. Oxaloacetate + Acetyl-CoA => Citrate. Citrate + CoA <=> Acetyl-CoA + H2O + Oxaloacetate (R00351, EC 2.3.3.1, 2.3.3.5). Catalysed by citrate synthase: Cylst_4146.
2. Citrate => Isocitrate. Citrate <=> cis-Aconitate + H2O (R01325, EC 4.2.1.3). Catalysed by aconitate hydratase 2 / 2-methylisocitrate dehydratase: Cylst_2806. Then: Isocitrate <=> cis-Aconitate + H2O (R01900, EC 4.2.1.3). Catalysed by aconitate hydratase 2 / 2-methylisocitrate dehydratase: Cylst_2806. Alternatively: Citrate <=> Isocitrate (R01324, EC 4.2.1.3). Catalysed by aconitate hydratase 2 / 2-methylisocitrate dehydratase: Cylst_2806.
3. Isocitrate => 2-Oxoglutarate. Isocitrate + NADP+ <=> Oxalosuccinate + NADPH + H+ (R01899, EC 1.1.1.42). Catalysed by isocitrate dehydrogenase: Cylst_5707. Then: Oxalosuccinate <=> 2-Oxoglutarate + CO2 (R00268, EC 1.1.1.42). Catalysed by isocitrate dehydrogenase: Cylst_5707. Alternatively: Isocitrate + NADP+ <=> 2-Oxoglutarate + CO2 + NADPH + H+ (R00267, EC 1.1.1.42). Catalysed by isocitrate dehydrogenase: Cylst_5707.

## Ornithine biosynthesis, glutamate => ornithine (module M00028, complete in this genome)
1. L-Glutamate => N-Acetyl-L-glutamate. Acetyl-CoA + L-Glutamate <=> CoA + N-Acetyl-L-glutamate (R00259, EC 2.3.1.1). Catalysed by amino-acid N-acetyltransferase: Cylst_4170; glutamate N-acetyltransferase / amino-acid N-acetyltransferase: Cylst_2130.
2. N-Acetyl-L-glutamate => N-Acetyl-L-glutamate 5-phosphate. ATP + N-Acetyl-L-glutamate <=> ADP + N-Acetyl-L-glutamate 5-phosphate (R02649, EC 2.7.2.8). Catalysed by acetylglutamate kinase: Cylst_3824.
3. N-Acetyl-L-glutamate 5-phosphate => N-Acetyl-L-glutamate 5-semialdehyde. N-Acetyl-L-glutamate 5-semialdehyde + Orthophosphate + NADP+ <=> N-Acetyl-L-glutamate 5-phosphate + NADPH + H+ (R03443, EC 1.2.1.38). Catalysed by N-acetyl-gamma-glutamyl-phosphate reductase: Cylst_5643.
4. N-Acetyl-L-glutamate 5-semialdehyde => N-Acetylornithine. N-Acetylornithine + 2-Oxoglutarate <=> N-Acetyl-L-glutamate 5-semialdehyde + L-Glutamate (R02283, EC 2.6.1.11). Catalysed by acetylornithine/N-succinyldiaminopimelate aminotransferase: Cylst_4029.
5. N-Acetylornithine => L-Ornithine. N-Acetylornithine + L-Glutamate <=> L-Ornithine + N-Acetyl-L-glutamate (R02282, EC 2.3.1.35). Catalysed by glutamate N-acetyltransferase / amino-acid N-acetyltransferase: Cylst_2130.

## Leucine biosynthesis, 2-oxoisovalerate => 2-oxoisocaproate (module M00432, complete in this genome)
1. 3-Methyl-2-oxobutanoic acid + Acetyl-CoA => alpha-Isopropylmalate. alpha-Isopropylmalate + CoA <=> Acetyl-CoA + 3-Methyl-2-oxobutanoic acid + H2O (R01213, EC 2.3.3.13). Catalysed by 2-isopropylmalate synthase: Cylst_0167, Cylst_0795, Cylst_4612, Cylst_6153.
2. alpha-Isopropylmalate => (2R,3S)-3-Isopropylmalate. alpha-Isopropylmalate <=> 2-Isopropylmaleate + H2O (R03968, EC 4.2.1.33). Catalysed by 3-isopropylmalate/(R)-2-methylmalate dehydratase large subunit: Cylst_5764; 3-isopropylmalate/(R)-2-methylmalate dehydratase small subunit: Cylst_5763. Then: (2R,3S)-3-Isopropylmalate <=> 2-Isopropylmaleate + H2O (R04001, EC 4.2.1.33). Catalysed by 3-isopropylmalate/(R)-2-methylmalate dehydratase large subunit: Cylst_5764; 3-isopropylmalate/(R)-2-methylmalate dehydratase small subunit: Cylst_5763.
3. (2R,3S)-3-Isopropylmalate => 4-Methyl-2-oxopentanoate. (2R,3S)-3-Isopropylmalate + NAD+ <=> (2S)-2-Isopropyl-3-oxosuccinate + NADH + H+ (R04426, EC 1.1.1.85). Catalysed by 3-isopropylmalate dehydrogenase: Cylst_2951. Then: 4-Methyl-2-oxopentanoate + CO2 <=> (2S)-2-Isopropyl-3-oxosuccinate (R01652). Non-enzymatic.

## Pyruvate oxidation, pyruvate => acetyl-CoA (module M00307, complete in this genome)
1. Pyruvate + Thiamin diphosphate => 2-(alpha-Hydroxyethyl)thiamine diphosphate. Pyruvate + Thiamin diphosphate <=> 2-(alpha-Hydroxyethyl)thiamine diphosphate + CO2 (R00014, EC 1.2.4.1, 2.2.1.6). Catalysed by pyruvate dehydrogenase E1 component subunit alpha: Cylst_0038; pyruvate dehydrogenase E1 component subunit beta: Cylst_4857; acetolactate synthase I/II/III large subunit: Cylst_0282, Cylst_0495, Cylst_0780, Cylst_6619; acetolactate synthase I/III small subunit: Cylst_4197.
2. 2-(alpha-Hydroxyethyl)thiamine diphosphate + Enzyme N6-(lipoyl)lysine <=> [Dihydrolipoyllysine-residue acetyltransferase] S-acetyldihydrolipoyllysine + Thiamin diphosphate (R03270, EC 1.2.4.1). Catalysed by pyruvate dehydrogenase E1 component subunit alpha: Cylst_0038; pyruvate dehydrogenase E1 component subunit beta: Cylst_4857.
3. [Dihydrolipoyllysine-residue acetyltransferase] S-acetyldihydrolipoyllysine => Acetyl-CoA + Enzyme N6-(dihydrolipoyl)lysine. Acetyl-CoA + Enzyme N6-(dihydrolipoyl)lysine <=> CoA + [Dihydrolipoyllysine-residue acetyltransferase] S-acetyldihydrolipoyllysine (R02569, EC 2.3.1.12). Catalysed by pyruvate dehydrogenase E2 component (dihydrolipoyllysine-residue acetyltransferase): Cylst_4775.
- Alternative to steps 1-3: Pyruvate => Acetyl-CoA. Pyruvate + CoA + NAD+ <=> Acetyl-CoA + CO2 + NADH + H+ (R00209, EC 1.2.1.104). Catalysed by pyruvate dehydrogenase E1 component subunit alpha: Cylst_0038; pyruvate dehydrogenase E1 component subunit beta: Cylst_4857; dihydrolipoyl dehydrogenase: Cylst_1946; pyruvate dehydrogenase E2 component (dihydrolipoyllysine-residue acetyltransferase): Cylst_4775. Alternatively: 2 Reduced ferredoxin + Acetyl-CoA + CO2 + 2 H+ <=> 2 Oxidized ferredoxin + Pyruvate + CoA (R01196, EC 1.2.7.1). Catalysed by pyruvate-ferredoxin/flavodoxin oxidoreductase: Cylst_2025. Alternatively: Pyruvate + CoA + Oxidized flavodoxin <=> Acetyl-CoA + CO2 + Reduced flavodoxin (R10866, EC 1.2.8.1). Catalysed by pyruvate-ferredoxin/flavodoxin oxidoreductase: Cylst_2025.
4. Enzyme N6-(dihydrolipoyl)lysine => Enzyme N6-(lipoyl)lysine. Enzyme N6-(dihydrolipoyl)lysine + NAD+ <=> Enzyme N6-(lipoyl)lysine + NADH + H+ (R07618, EC 1.8.1.4). Catalysed by dihydrolipoyl dehydrogenase: Cylst_1946.

## Valine/isoleucine biosynthesis, pyruvate => valine / 2-oxobutanoate => isoleucine (module M00019, partly present)
1. Pyruvate => (S)-2-Acetolactate. (S)-2-Acetolactate + CO2 <=> 2 Pyruvate (R00226, EC 2.2.1.6). Catalysed by acetolactate synthase I/II/III large subunit: Cylst_0282, Cylst_0495, Cylst_0780, Cylst_6619; acetolactate synthase I/III small subunit: Cylst_4197.
2. (S)-2-Acetolactate <=> 3-Hydroxy-3-methyl-2-oxobutanoic acid (R05071, EC 1.1.1.86). Catalysed by ketol-acid reductoisomerase: Cylst_4386.
3. 3-Hydroxy-3-methyl-2-oxobutanoic acid => (R)-2,3-Dihydroxy-3-methylbutanoate. (R)-2,3-Dihydroxy-3-methylbutanoate + NADP+ <=> 3-Hydroxy-3-methyl-2-oxobutanoic acid + NADPH + H+ (R04440, EC 1.1.1.86). Catalysed by ketol-acid reductoisomerase: Cylst_4386.
- Alternative to steps 2-3: (S)-2-Acetolactate => (R)-2,3-Dihydroxy-3-methylbutanoate. (R)-2,3-Dihydroxy-3-methylbutanoate + NADP+ <=> (S)-2-Acetolactate + NADPH + H+ (R04439, EC 1.1.1.86). Catalysed by ketol-acid reductoisomerase: Cylst_4386.
4. (R)-2,3-Dihydroxy-3-methylbutanoate => 3-Methyl-2-oxobutanoic acid. (R)-2,3-Dihydroxy-3-methylbutanoate <=> 3-Methyl-2-oxobutanoic acid + H2O (R04441, EC 4.2.1.9). Catalysed by dihydroxy-acid dehydratase: Cylst_1732.
5. 3-Methyl-2-oxobutanoic acid <=> L-Valine. Reaction R01214. No gene is listed for this step.
6. New starting compound: 2-Oxobutanoate => (S)-2-Aceto-2-hydroxybutanoate. Pyruvate + 2-Oxobutanoate <=> (S)-2-Aceto-2-hydroxybutanoate + CO2 (R08648, EC 2.2.1.6). Catalysed by acetolactate synthase I/II/III large subunit: Cylst_0282, Cylst_0495, Cylst_0780, Cylst_6619; acetolactate synthase I/III small subunit: Cylst_4197.
7. (S)-2-Aceto-2-hydroxybutanoate <=> (R)-3-Hydroxy-3-methyl-2-oxopentanoate (R05069, EC 1.1.1.86). Catalysed by ketol-acid reductoisomerase: Cylst_4386.
8. (R)-3-Hydroxy-3-methyl-2-oxopentanoate => (R)-2,3-Dihydroxy-3-methylpentanoate. (R)-2,3-Dihydroxy-3-methylpentanoate + NADP+ <=> (R)-3-Hydroxy-3-methyl-2-oxopentanoate + NADPH + H+ (R05068, EC 1.1.1.86). Catalysed by ketol-acid reductoisomerase: Cylst_4386.
9. (R)-2,3-Dihydroxy-3-methylpentanoate => (S)-3-Methyl-2-oxopentanoic acid. (R)-2,3-Dihydroxy-3-methylpentanoate <=> (S)-3-Methyl-2-oxopentanoic acid + H2O (R05070, EC 4.2.1.9). Catalysed by dihydroxy-acid dehydratase: Cylst_1732.
10. (S)-3-Methyl-2-oxopentanoic acid <=> L-Isoleucine. Reaction R02199. No gene is listed for this step.

## Ectoine biosynthesis, aspartate => ectoine (module M00033, partly present)
1. L-Aspartate => 4-Phospho-L-aspartate. ATP + L-Aspartate <=> ADP + 4-Phospho-L-aspartate (R00480, EC 2.7.2.4). Catalysed by aspartate kinase: Cylst_2717.
2. 4-Phospho-L-aspartate => L-Aspartate 4-semialdehyde. L-Aspartate 4-semialdehyde + Orthophosphate + NADP+ <=> 4-Phospho-L-aspartate + NADPH + H+ (R02291, EC 1.2.1.11). Catalysed by aspartate-semialdehyde dehydrogenase: Cylst_0253.
3. L-Aspartate 4-semialdehyde => L-2,4-Diaminobutanoate. L-Glutamate + L-Aspartate 4-semialdehyde <=> 2-Oxoglutarate + L-2,4-Diaminobutanoate (R06977, EC 2.6.1.76). Catalysed by diaminobutyrate-2-oxoglutarate transaminase: Cylst_1528.
4. L-2,4-Diaminobutanoate => N(gamma)-Acetyldiaminobutyrate. Reaction R06978. No gene is listed for this step.
5. N(gamma)-Acetyldiaminobutyrate => Ectoine. Reaction R06979. No gene is listed for this step.

## Isoleucine biosynthesis, pyruvate => 2-oxobutanoate (module M00535, partly present)
1. Pyruvate => (R)-2-Methylmalate. Reaction R07399. No gene is listed for this step.
2. (R)-2-Methylmalate => 2-Methylmaleate. (R)-2-Methylmalate <=> 2-Methylmaleate + H2O (R03896, EC 4.2.1.35). Catalysed by 3-isopropylmalate/(R)-2-methylmalate dehydratase large subunit: Cylst_5764; 3-isopropylmalate/(R)-2-methylmalate dehydratase small subunit: Cylst_5763.
3. 2-Methylmaleate => D-erythro-3-Methylmalate. 2-Methylmaleate + H2O <=> D-erythro-3-Methylmalate (R03898, EC 4.2.1.35). Catalysed by 3-isopropylmalate/(R)-2-methylmalate dehydratase large subunit: Cylst_5764; 3-isopropylmalate/(R)-2-methylmalate dehydratase small subunit: Cylst_5763.
4. D-erythro-3-Methylmalate => 2-Oxobutanoate. 2-Oxobutanoate + CO2 + NADH + H+ <=> D-erythro-3-Methylmalate + NAD+ (R00994, EC 1.1.1.85). Catalysed by 3-isopropylmalate dehydrogenase: Cylst_2951.

## Further reactions
- Links 2-Oxoglutarate + L-Phenylalanine and L-Glutamate + Phenylpyruvate. L-Phenylalanine + 2-Oxoglutarate <=> Phenylpyruvate + L-Glutamate (R00694, EC 2.6.1.1). Catalysed by aspartate aminotransferase: Cylst_0295.
- Links 2-Oxoglutarate + L-Tyrosine and L-Glutamate + 3-(4-Hydroxyphenyl)pyruvate. L-Tyrosine + 2-Oxoglutarate <=> 3-(4-Hydroxyphenyl)pyruvate + L-Glutamate (R00734, EC 2.6.1.1). Catalysed by aspartate aminotransferase: Cylst_0295.
- 2-Oxoglutarate => Succinyl-CoA. 2-Oxoglutarate + CoA + NAD+ <=> Succinyl-CoA + CO2 + NADH + H+ (R08549, EC 1.2.1.105). Catalysed by dihydrolipoyl dehydrogenase: Cylst_1946.
- 2-Oxoadipate => Glutaryl-CoA. 2-Oxoadipate + CoA + NAD+ <=> Glutaryl-CoA + CO2 + NADH + H+ (R01933, EC 1.2.1.-). Catalysed by dihydrolipoyl dehydrogenase: Cylst_1946.
- 3-Methyl-2-oxobutanoic acid => 2-Methylpropanoyl-CoA. 3-Methyl-2-oxobutanoic acid + CoA + NAD+ <=> 2-Methylpropanoyl-CoA + CO2 + NADH + H+ (R01210, EC 1.2.1.25). Catalysed by dihydrolipoyl dehydrogenase: Cylst_1946.
- (S)-3-Methyl-2-oxopentanoic acid => (S)-2-Methylbutanoyl-CoA. (S)-3-Methyl-2-oxopentanoic acid + CoA + NAD+ <=> (S)-2-Methylbutanoyl-CoA + CO2 + NADH + H+ (R03171, EC 1.2.1.25). Catalysed by dihydrolipoyl dehydrogenase: Cylst_1946.
- Oxaloacetate <=> L-Aspartate. L-Aspartate + 2-Oxoglutarate <=> Oxaloacetate + L-Glutamate (R00355, EC 2.6.1.1). Catalysed by aspartate aminotransferase: Cylst_0295.
- alpha-Isopropylmalate => (2R,3S)-3-Isopropylmalate. (2R,3S)-3-Isopropylmalate <=> alpha-Isopropylmalate (R10170, EC 4.2.1.33). Catalysed by 3-isopropylmalate/(R)-2-methylmalate dehydratase large subunit: Cylst_5764; 3-isopropylmalate/(R)-2-methylmalate dehydratase small subunit: Cylst_5763.
- (2R,3S)-3-Isopropylmalate => 4-Methyl-2-oxopentanoate. (2R,3S)-3-Isopropylmalate + NAD+ <=> 4-Methyl-2-oxopentanoate + CO2 + NADH + H+ (R10052, EC 1.1.1.85). Catalysed by 3-isopropylmalate dehydrogenase: Cylst_2951.
- 4-Methyl-2-oxopentanoate => 3-Methylbutanoyl-CoA. 4-Methyl-2-oxopentanoate + CoA + NAD+ <=> 3-Methylbutanoyl-CoA + CO2 + NADH + H+ (R01651, EC 1.2.1.25). Catalysed by dihydrolipoyl dehydrogenase: Cylst_1946.
- L-Alanine <=> Pyruvate. L-Alanine + Glyoxylate <=> Pyruvate + Glycine (R00369, EC 2.6.1.44). Catalysed by alanine-glyoxylate transaminase / serine-glyoxylate transaminase / serine-pyruvate transaminase: Cylst_2419.
- 2-(2'-Methylthio)ethylmalic acid <=> 3-(2'-Methylthio)ethylmalic acid (R08620, EC 4.2.1.170). Catalysed by 3-isopropylmalate/(R)-2-methylmalate dehydratase large subunit: Cylst_5764.
- 2-(3'-Methylthio)propylmalic acid <=> 3-(3'-Methylthio)propylmalic acid (R08624, EC 4.2.1.170). Catalysed by 3-isopropylmalate/(R)-2-methylmalate dehydratase large subunit: Cylst_5764.
- 2-(4'-Methylthio)butylmalic acid <=> 3-(4'-Methylthio)butylmalic acid (R08628, EC 4.2.1.170). Catalysed by 3-isopropylmalate/(R)-2-methylmalate dehydratase large subunit: Cylst_5764.
- 2-(5'-Methylthio)pentylmalic acid <=> 3-(5'-Methylthio)pentylmalic acid (R08634, EC 4.2.1.170). Catalysed by 3-isopropylmalate/(R)-2-methylmalate dehydratase large subunit: Cylst_5764.
- 2-(6'-Methylthio)hexylmalic acid <=> 3-(6'-Methylthio)hexylmalic acid (R08641, EC 4.2.1.170). Catalysed by 3-isopropylmalate/(R)-2-methylmalate dehydratase large subunit: Cylst_5764.
- 2-(7'-Methylthio)heptylmalic acid <=> 3-(7'-Methylthio)heptylmalic acid (R08645, EC 4.2.1.170). Catalysed by 3-isopropylmalate/(R)-2-methylmalate dehydratase large subunit: Cylst_5764.

## Modules complete in this genome
- Ornithine biosynthesis, glutamate => ornithine (M00028)
- Citrate cycle, first carbon oxidation, oxaloacetate => 2-oxoglutarate (M00010)
- Leucine biosynthesis, 2-oxoisovalerate => 2-oxoisocaproate (M00432)
- Pyruvate oxidation, pyruvate => acetyl-CoA (M00307)
